Nucleotides and nucleic acids in an organism or community that the file does not name
Subsystem of GCF_022845735.1 (pascalaldo/bigg_models_data), a genome-scale metabolic model of an organism or community that the file does not name. It holds 7 reactions and 3 genes.
The model file names no subsystems; reactions are grouped by the subsystem or pathway that their identifiers have in BiGG, VMH, KEGG or MetaCyc, so a group may be only a fragment of its pathway.

1. Deoxycytidine kinase (ADADir), EC 2.7.1.145, 2.7.1.213, 2.7.1.74
   ATP + Deoxycytidine => ADP + DCMP + H+  (cytosol)
   Genes: CLOINNGCF_022845735_13580
   Rhea 46040, 46041; KEGG R01666; MetaNetX MNXR95433

2. NAD kinase  GTP (NADK1), EC 2.7.1.23
   GTP + Nicotinamide adenine dinucleotide => GDP + H+ + Nicotinamide adenine dinucleotide phosphate  (cytosol)
   Genes: CLOINNGCF_022845735_00080
   MetaNetX MNXR101883

3. NAD kinase  dATP (NADK2), EC 2.7.1.23
   DATP + Nicotinamide adenine dinucleotide => DADP + H+ + Nicotinamide adenine dinucleotide phosphate  (cytosol)
   Genes: CLOINNGCF_022845735_00080
   MetaNetX MNXR101884

4. NAD kinase  dGTP (NADK3), EC 2.7.1.23
   DGTP + Nicotinamide adenine dinucleotide => DGDP + H+ + Nicotinamide adenine dinucleotide phosphate  (cytosol)
   Genes: CLOINNGCF_022845735_00080
   MetaNetX MNXR101885

5. NAD kinase  dCTP (NADK4), EC 2.7.1.23
   DCTP + Nicotinamide adenine dinucleotide => DCDP + H+ + Nicotinamide adenine dinucleotide phosphate  (cytosol)
   Genes: CLOINNGCF_022845735_00080
   MetaNetX MNXR101886

6. NAD kinase  dTTP (NADK5), EC 2.7.1.23
   DTTP + Nicotinamide adenine dinucleotide => DTDP + H+ + Nicotinamide adenine dinucleotide phosphate  (cytosol)
   Genes: CLOINNGCF_022845735_00080
   MetaNetX MNXR101887

7. Phosphoribosylaminoimidazole synthetase (PRAIS_1), EC 6.3.3.1
   ATP + 2-(Formamido)-N1-(5-phospho-D-ribosyl)acetamidine => ADP + 5-amino-1-(5-phospho-D-ribosyl)imidazole + H+ + Phosphate  (cytosol)
   Genes: CLOINNGCF_022845735_00620
   Rhea 23032, 23033; MetaNetX MNXR138720